# Cardiolipin Biosynthesis CL(18:1(11Z)/18:0/18:2(9Z,12Z)/18:1(9Z)) (SMP0093989, PW095010)

Organism: Rattus norvegicus
Category: Metabolic

## Summary
Cardiolipin (CL) is an important component of the inner mitochondrial membrane where it constitutes about 20% of the total lipid composition. It is essential for the optimal function of numerous enzymes that are involved in mitochondrial energy metabolism (Wikipedia). Cardiolipin biosynthesis occurs mainly in the mitochondria, but there also exists an alternative synthesis route for CDP-diacylglycerol that takes place in the endoplasmic reticulum. This second route may supplement this pathway. All membrane-localized enzymes are coloured dark green in the image. First, dihydroxyacetone phosphate (or glycerone phosphate) from glycolysis is used by the cytosolic enzyme glycerol-3-phosphate dehydrogenase [NAD(+)] to synthesize sn-glycerol 3-phosphate. Second, the mitochondrial outer membrane enzyme glycerol-3-phosphate acyltransferase esterifies an acyl-group to the sn-1 position of sn-glycerol 3-phosphate to form 1-acyl-sn-glycerol 3-phosphate (lysophosphatidic acid or LPA). Third, the enzyme 1-acyl-sn-glycerol-3-phosphate acyltransferase converts LPA into phosphatidic acid (PA or 1,2-diacyl-sn-glycerol 3-phosphate) by esterifying an acyl-group to the sn-2 position of the glycerol backbone. PA is then transferred to the inner mitochondrial membrane to continue cardiolipin synthesis. Fourth, magnesium-dependent phosphatidate cytidylyltransferase catalyzes the conversion of PA into CDP-diacylglycerol. Fifth, CDP-diacylglycerol--glycerol-3-phosphate 3-phosphatidyltransferase synthesizes phosphatidylglycerophosphate (PGP). Sixth, phosphatidylglycerophosphatase and protein-tyrosine phosphatase dephosphorylates PGP to form phosphatidylglycerol (PG). Last, cardiolipin synthase catalyzes the synthesis of cardiolipin by transferring a phosphatidyl group from a second CDP-diacylglycerol to PG. It requires a divalent metal cation cofactor.

## Reactions and transport
1. NADH + Dihydroxyacetone phosphate + Hydrogen Ion => NAD + Glycerol 3-phosphate; enzyme: Glycerol-3-phosphate dehydrogenase [NAD(+)], cytoplasmic (Gpd1l)
2. Glycerol 3-phosphate + cis-Vaccenoyl-CoA => Coenzyme A + LPA(18:1(11Z)/0:0); enzyme: Glycerol-3-phosphate acyltransferase 2, mitochondrial (Gpat2)
3. Stearoyl-CoA + LPA(18:1(11Z)/0:0) => Coenzyme A + PA(18:1(11Z)/18:0); enzyme: 1-acylglycerol-3-phosphate O-acyltransferase 1
4. Transport: PA(18:1(11Z)/18:0) [Mitochondrial Outer Membrane] => PA(18:1(11Z)/18:0) [Mitochondrial Inner Membrane]
5. Cytidine triphosphate + PA(18:1(11Z)/18:0) => CDP-DG(18:1(11Z)/18:0) + Pyrophosphate; enzyme: Phosphatidate cytidylyltransferase (Cds2); EC 2.7.7.41
6. CDP-DG(18:1(11Z)/18:0) + Glycerol 3-phosphate => Cytidine monophosphate + PGP(18:1(11Z)/18:0); enzyme: CDP-diacylglycerol--glycerol-3-phosphate 3-phosphatidyltransferase (Pgs1); EC 2.7.8.5
7. Water + PGP(18:1(11Z)/18:0) => Phosphate + PG(18:1(11Z)/18:0); enzyme: Phosphatidylglycerophosphatase and protein-tyrosine phosphatase 1 (Ptpmt1)
8. CDP-DG(18:2(9Z,12Z)/18:1(9Z)) + PG(18:1(11Z)/18:0) => Cytidine monophosphate + CL(18:1(11Z)/18:0/18:2(9Z,12Z)/18:1(9Z)); enzyme: Cardiolipin synthase (CMP-forming) (Crls1)

## Linked pathways
Glycolysis via Dihydroxyacetone phosphate

## Proteins
Phosphatidate cytidylyltransferase (Cds2, G3V8W2); Phosphatidylglycerophosphatase and protein-tyrosine phosphatase 1 (Ptpmt1, G3V7B6); CDP-diacylglycerol--glycerol-3-phosphate 3-phosphatidyltransferase (Pgs1, D4A5W8); Cardiolipin synthase (CMP-forming) (Crls1, Q5U2V5); Glycerol-3-phosphate dehydrogenase [NAD(+)] (Gpd1l, D3ZAP9); Glycerol-3-phosphate acyltransferase 2, mitochondrial (Gpat2, D3ZI76); 1-acylglycerol-3-phosphate O-acyltransferase 1

## Metabolites
CDP-DG(18:1(11Z)/18:0); CDP-DG(18:2(9Z,12Z)/18:1(9Z)); CL(18:1(11Z)/18:0/18:2(9Z,12Z)/18:1(9Z)); Coenzyme A; Cytidine monophosphate; Cytidine triphosphate; Dihydroxyacetone phosphate; Glycerol 3-phosphate; Hydrogen Ion; LPA(18:1(11Z)/0:0); NAD; NADH; PA(18:1(11Z)/18:0); PG(18:1(11Z)/18:0); PGP(18:1(11Z)/18:0); Phosphate; Pyrophosphate; Stearoyl-CoA; Water; cis-Vaccenoyl-CoA